# Cardiolipin Biosynthesis CL(18:1(9Z)/22:5(4Z,7Z,10Z,13Z,16Z)/22:5(7Z,10Z,13Z,16Z,19Z)/18:1(11Z)) (SMP0029188, PW030065)

Organism: Homo sapiens
Category: Metabolic

## Steps
1. NADH + Dihydroxyacetone phosphate + Hydrogen Ion => NAD + Glycerol 3-phosphate; catalyst: Glycerol-3-phosphate dehydrogenase [NAD(+)], cytoplasmic (GPD1)
2. Oleoyl-CoA + Glycerol 3-phosphate => Coenzyme A + LPA(18:1(9Z)/0:0); catalyst: Glycerol-3-phosphate acyltransferase 1, mitochondrial (GPAM)
3. Osbondoyl-CoA + LPA(18:1(9Z)/0:0) => Coenzyme A + PA(18:1(9Z)/22:5(4Z,7Z,10Z,13Z,16Z)); catalyst: 1-acyl-sn-glycerol-3-phosphate acyltransferase epsilon (AGPAT5)
4. Cytidine triphosphate + PA(18:1(9Z)/22:5(4Z,7Z,10Z,13Z,16Z)) => CDP-DG(18:1(9Z)/22:5(4Z,7Z,10Z,13Z,16Z)) + Pyrophosphate; catalyst: Phosphatidate cytidylyltransferase 2 (CDS2); EC 2.7.7.41
5. CDP-DG(18:1(9Z)/22:5(4Z,7Z,10Z,13Z,16Z)) + Glycerol 3-phosphate => Cytidine monophosphate + PGP(18:1(9Z)/22:5(4Z,7Z,10Z,13Z,16Z)); catalyst: CDP-diacylglycerol--glycerol-3-phosphate 3-phosphatidyltransferase, mitochondrial (PGS1); EC 2.7.8.5
6. Water + PGP(18:1(9Z)/22:5(4Z,7Z,10Z,13Z,16Z)) => PG(18:1(9Z)/22:5(4Z,7Z,10Z,13Z,16Z)) + Phosphate; catalyst: Phosphatidylglycerophosphatase and protein-tyrosine phosphatase 1 (PTPMT1)
7. CDP-DG(22:5(7Z,10Z,13Z,16Z,19Z)/18:1(11Z)) + PG(18:1(9Z)/22:5(4Z,7Z,10Z,13Z,16Z)) => Cytidine monophosphate + CL(18:1(9Z)/22:5(4Z,7Z,10Z,13Z,16Z)/22:5(7Z,10Z,13Z,16Z,19Z)/18:1(11Z)); catalyst: Cardiolipin synthase (CRLS1)

## Linked pathways
Glycolysis via Dihydroxyacetone phosphate

## Proteins
Phosphatidate cytidylyltransferase 2 (CDS2, O95674); Cardiolipin synthase (CRLS1, Q9UJA2); CDP-diacylglycerol--glycerol-3-phosphate 3-phosphatidyltransferase, mitochondrial (PGS1, Q32NB8); Glycerol-3-phosphate acyltransferase 1, mitochondrial (GPAM, Q9HCL2); Glycerol-3-phosphate dehydrogenase [NAD(+)], cytoplasmic (GPD1, P21695); Phosphatidylglycerophosphatase and protein-tyrosine phosphatase 1 (PTPMT1, Q8WUK0); 1-acyl-sn-glycerol-3-phosphate acyltransferase epsilon (AGPAT5, Q9NUQ2)

## Metabolites
CDP-DG(18:1(9Z)/22:5(4Z,7Z,10Z,13Z,16Z)); CDP-DG(22:5(7Z,10Z,13Z,16Z,19Z)/18:1(11Z)); CL(18:1(9Z)/22:5(4Z,7Z,10Z,13Z,16Z)/22:5(7Z,10Z,13Z,16Z,19Z)/18:1(11Z)); Coenzyme A; Cytidine monophosphate; Cytidine triphosphate; Dihydroxyacetone phosphate; Glycerol 3-phosphate; Hydrogen Ion; LPA(18:1(9Z)/0:0); NAD; NADH; Oleoyl-CoA; Osbondoyl-CoA; PA(18:1(9Z)/22:5(4Z,7Z,10Z,13Z,16Z)); PG(18:1(9Z)/22:5(4Z,7Z,10Z,13Z,16Z)); PGP(18:1(9Z)/22:5(4Z,7Z,10Z,13Z,16Z)); Phosphate; Pyrophosphate; Water

## Description
Cardiolipin (CL) is an important component of the inner mitochondrial membrane where it constitutes about 20% of the total lipid composition. It is essential for the optimal function of numerous enzymes that are involved in mitochondrial energy metabolism. (Wikipedia) Cardiolipin biosynthesis occurs mainly in the mitochondria, but there also exists an alternative synthesis route for CDP-diacylglycerol that takes place in the endoplasmic reticulum. This second route may supplement this pathway. All membrane-localized enzymes are coloured dark green in the image. First, dihydroxyacetone phosphate (or glycerone phosphate) from glycolysis is used by the cytosolic enzyme glycerol-3-phosphate dehydrogenase [NAD(+)] to synthesize sn-glycerol 3-phosphate. Second, the mitochondrial outer membrane enzyme glycerol-3-phosphate acyltransferase esterifies an acyl-group to the sn-1 position of sn-glycerol 3-phosphate to form 1-acyl-sn-glycerol 3-phosphate (lysophosphatidic acid or LPA). Third, the enzyme 1-acyl-sn-glycerol-3-phosphate acyltransferase converts LPA into phosphatidic acid (PA or 1,2-diacyl-sn-glycerol 3-phosphate) by esterifying an acyl-group to the sn-2 position of the glycerol backbone. PA is then transferred to the inner mitochondrial membrane to continue cardiolipin synthesis. Fourth, magnesium-dependent phosphatidate cytidylyltransferase catalyzes the conversion of PA into CDP-diacylglycerol. Fifth, CDP-diacylglycerol--glycerol-3-phosphate 3-phosphatidyltransferase synthesizes phosphatidylglycerophosphate (PGP). Sixth, phosphatidylglycerophosphatase and protein-tyrosine phosphatase dephosphorylates PGP to form phosphatidylglycerol (PG). Last, cardiolipin synthase catalyzes the synthesis of cardiolipin by transferring a phosphatidyl group from a second CDP-diacylglycerol to PG. It requires a divalent metal cation cofactor.

## References
PMID 16678169, PMID 21173190, PMID 22409430, PMID 18238778, PMID 16460752, PMID 24549054, PMID 7772607, PMID 14702039, PMID 17974005